2-Oxocarboxylic acid metabolism - Serratia sp. FS14
KEGG pathway serf01210
Organism: Serratia sp. FS14 (Prokaryotes > Bacteria > Enterobacteria > Serratia)
Derived from the reference map by orthology, which does not show that the pathway is active here.
Class: Pathway map

2-Oxocarboxylic acids, also called 2-oxo acids and alpha-keto acids, are the most elementary set of metabolites that includes pyruvate (2-oxopropanoate), 2-oxobutanoate, oxaloacetate (2-oxosuccinate) and 2-oxoglutarate. This diagram illustrates the architecture of chain extension and modification reaction modules for 2-oxocarboxylic acids. The chain extension module RM001 is a tricarboxylic pathway where acetyl-CoA derived carbon is used to extend the chain length by one. The chain modification modules RM002 (including RM032) and RM033, together with a reductive amination step (RC00006 or RC00036), generate basic and branched-chain amino acids, respectively. The modification module RM030 is used in the biosynthesis of glucosinolates, a class of plant secondary metabolites, for conversion to oxime followed by addition of thio-glucose moiety. Furthermore, the chain extension from 2-oxoadipate to 2-oxosuberate is followed by coenzyme B biosynthesis in methonogenic archaea.

Valine/isoleucine biosynthesis, pyruvate => valine / 2-oxobutanoate => isoleucine (module M00019, complete in this genome):
(1) Pyruvate => (S)-2-Acetolactate. (S)-2-Acetolactate + CO2 <=> 2 Pyruvate (R00226, EC 2.2.1.6). Catalysed by acetolactate synthase I/II/III large subunit: L085_00585, L085_00655, L085_03740, L085_08175, L085_10960; acetolactate synthase I/III small subunit: ilvH (L085_00580), L085_00660; acetolactate synthase II small subunit: ilvM (L085_03735).
(2) (S)-2-Acetolactate <=> 3-Hydroxy-3-methyl-2-oxobutanoic acid (R05071, EC 1.1.1.86). Catalysed by ketol-acid reductoisomerase: L085_03695.
(3) 3-Hydroxy-3-methyl-2-oxobutanoic acid => (R)-2,3-Dihydroxy-3-methylbutanoate. (R)-2,3-Dihydroxy-3-methylbutanoate + NADP+ <=> 3-Hydroxy-3-methyl-2-oxobutanoic acid + NADPH + H+ (R04440, EC 1.1.1.86). Catalysed by ketol-acid reductoisomerase: L085_03695.
- Alternative to steps 2-3: (S)-2-Acetolactate => (R)-2,3-Dihydroxy-3-methylbutanoate. (R)-2,3-Dihydroxy-3-methylbutanoate + NADP+ <=> (S)-2-Acetolactate + NADPH + H+ (R04439, EC 1.1.1.86). Catalysed by ketol-acid reductoisomerase: L085_03695.
(4) (R)-2,3-Dihydroxy-3-methylbutanoate => 3-Methyl-2-oxobutanoic acid. (R)-2,3-Dihydroxy-3-methylbutanoate <=> 3-Methyl-2-oxobutanoic acid + H2O (R04441, EC 4.2.1.9). Catalysed by dihydroxy-acid dehydratase: L085_03725.
(5) 3-Methyl-2-oxobutanoic acid <=> L-Valine. L-Valine + 2-Oxoglutarate <=> 3-Methyl-2-oxobutanoic acid + L-Glutamate (R01214, EC 2.6.1.42). Catalysed by branched-chain amino acid aminotransferase: L085_03730.
(6) New starting compound: 2-Oxobutanoate => (S)-2-Aceto-2-hydroxybutanoate. Pyruvate + 2-Oxobutanoate <=> (S)-2-Aceto-2-hydroxybutanoate + CO2 (R08648, EC 2.2.1.6). Catalysed by acetolactate synthase I/II/III large subunit: L085_00585, L085_00655, L085_03740, L085_08175, L085_10960; acetolactate synthase I/III small subunit: ilvH, L085_00660; acetolactate synthase II small subunit: ilvM.
(7) (S)-2-Aceto-2-hydroxybutanoate <=> (R)-3-Hydroxy-3-methyl-2-oxopentanoate (R05069, EC 1.1.1.86). Catalysed by ketol-acid reductoisomerase: L085_03695.
(8) (R)-3-Hydroxy-3-methyl-2-oxopentanoate => (R)-2,3-Dihydroxy-3-methylpentanoate. (R)-2,3-Dihydroxy-3-methylpentanoate + NADP+ <=> (R)-3-Hydroxy-3-methyl-2-oxopentanoate + NADPH + H+ (R05068, EC 1.1.1.86). Catalysed by ketol-acid reductoisomerase: L085_03695.
(9) (R)-2,3-Dihydroxy-3-methylpentanoate => (S)-3-Methyl-2-oxopentanoic acid. (R)-2,3-Dihydroxy-3-methylpentanoate <=> (S)-3-Methyl-2-oxopentanoic acid + H2O (R05070, EC 4.2.1.9). Catalysed by dihydroxy-acid dehydratase: L085_03725.
(10) (S)-3-Methyl-2-oxopentanoic acid <=> L-Isoleucine. L-Isoleucine + 2-Oxoglutarate <=> (S)-3-Methyl-2-oxopentanoic acid + L-Glutamate (R02199, EC 2.6.1.42). Catalysed by branched-chain amino acid aminotransferase: L085_03730.

Citrate cycle, first carbon oxidation, oxaloacetate => 2-oxoglutarate (module M00010, complete in this genome):
(1) Oxaloacetate + Acetyl-CoA => Citrate. Citrate + CoA <=> Acetyl-CoA + H2O + Oxaloacetate (R00351, EC 2.3.3.1, 2.3.3.5). Catalysed by citrate synthase: gltA (L085_22315); 2-methylcitrate synthase: L085_21245.
(2) Citrate => Isocitrate. Citrate <=> cis-Aconitate + H2O (R01325, EC 4.2.1.3). Catalysed by aconitate hydratase: L085_15475; aconitate hydratase 2 / 2-methylisocitrate dehydratase: L085_07940. Then: Isocitrate <=> cis-Aconitate + H2O (R01900, EC 4.2.1.3). Catalysed by aconitate hydratase: L085_15475; aconitate hydratase 2 / 2-methylisocitrate dehydratase: L085_07940. Alternatively: Citrate <=> Isocitrate (R01324, EC 4.2.1.3). Catalysed by aconitate hydratase: L085_15475; aconitate hydratase 2 / 2-methylisocitrate dehydratase: L085_07940.
(3) Isocitrate => 2-Oxoglutarate. Isocitrate + NADP+ <=> Oxalosuccinate + NADPH + H+ (R01899, EC 1.1.1.42). Catalysed by isocitrate dehydrogenase: L085_18485. Then: Oxalosuccinate <=> 2-Oxoglutarate + CO2 (R00268, EC 1.1.1.42). Catalysed by isocitrate dehydrogenase: L085_18485. Alternatively: Isocitrate + NADP+ <=> 2-Oxoglutarate + CO2 + NADPH + H+ (R00267, EC 1.1.1.42). Catalysed by isocitrate dehydrogenase: L085_18485.

Ornithine biosynthesis, glutamate => ornithine (module M00028, complete in this genome):
(1) L-Glutamate => N-Acetyl-L-glutamate. Acetyl-CoA + L-Glutamate <=> CoA + N-Acetyl-L-glutamate (R00259, EC 2.3.1.1). Catalysed by amino-acid N-acetyltransferase: L085_09025.
(2) N-Acetyl-L-glutamate => N-Acetyl-L-glutamate 5-phosphate. ATP + N-Acetyl-L-glutamate <=> ADP + N-Acetyl-L-glutamate 5-phosphate (R02649, EC 2.7.2.8). Catalysed by acetylglutamate kinase: L085_03830.
(3) N-Acetyl-L-glutamate 5-phosphate => N-Acetyl-L-glutamate 5-semialdehyde. N-Acetyl-L-glutamate 5-semialdehyde + Orthophosphate + NADP+ <=> N-Acetyl-L-glutamate 5-phosphate + NADPH + H+ (R03443, EC 1.2.1.38). Catalysed by N-acetyl-gamma-glutamyl-phosphate reductase: argC (L085_03835).
(4) N-Acetyl-L-glutamate 5-semialdehyde => N-Acetylornithine. N-Acetylornithine + 2-Oxoglutarate <=> N-Acetyl-L-glutamate 5-semialdehyde + L-Glutamate (R02283, EC 2.6.1.11). Catalysed by acetylornithine/N-succinyldiaminopimelate aminotransferase: argD (L085_02935).
(5) N-Acetylornithine => L-Ornithine. N-Acetylornithine + H2O <=> Acetate + L-Ornithine (R00669, EC 3.5.1.16). Catalysed by acetylornithine deacetylase: L085_03840.

Leucine biosynthesis, 2-oxoisovalerate => 2-oxoisocaproate (module M00432, complete in this genome):
(1) 3-Methyl-2-oxobutanoic acid + Acetyl-CoA => alpha-Isopropylmalate. alpha-Isopropylmalate + CoA <=> Acetyl-CoA + 3-Methyl-2-oxobutanoic acid + H2O (R01213, EC 2.3.3.13). Catalysed by 2-isopropylmalate synthase: L085_00600, L085_19350.
(2) alpha-Isopropylmalate => (2R,3S)-3-Isopropylmalate. alpha-Isopropylmalate <=> 2-Isopropylmaleate + H2O (R03968, EC 4.2.1.33). Catalysed by 3-isopropylmalate/(R)-2-methylmalate dehydratase large subunit: L085_00610; 3-isopropylmalate/(R)-2-methylmalate dehydratase small subunit: leuD (L085_00615). Then: (2R,3S)-3-Isopropylmalate <=> 2-Isopropylmaleate + H2O (R04001, EC 4.2.1.33). Catalysed by 3-isopropylmalate/(R)-2-methylmalate dehydratase large subunit: L085_00610; 3-isopropylmalate/(R)-2-methylmalate dehydratase small subunit: leuD.
(3) (2R,3S)-3-Isopropylmalate => 4-Methyl-2-oxopentanoate. (2R,3S)-3-Isopropylmalate + NAD+ <=> (2S)-2-Isopropyl-3-oxosuccinate + NADH + H+ (R04426, EC 1.1.1.85). Catalysed by 3-isopropylmalate dehydrogenase: L085_00605. Then: 4-Methyl-2-oxopentanoate + CO2 <=> (2S)-2-Isopropyl-3-oxosuccinate (R01652). Non-enzymatic.

Pyruvate oxidation, pyruvate => acetyl-CoA (module M00307, complete in this genome):
(1) Pyruvate + Thiamin diphosphate => 2-(alpha-Hydroxyethyl)thiamine diphosphate. Pyruvate + Thiamin diphosphate <=> 2-(alpha-Hydroxyethyl)thiamine diphosphate + CO2 (R00014, EC 1.2.4.1, 2.2.1.6). Catalysed by pyruvate dehydrogenase E1 component: aceE (L085_07925), L085_13645; acetolactate synthase I/II/III large subunit: L085_00585, L085_00655, L085_03740, L085_08175, L085_10960; acetolactate synthase I/III small subunit: ilvH, L085_00660; acetolactate synthase II small subunit: ilvM.
(2) 2-(alpha-Hydroxyethyl)thiamine diphosphate + Enzyme N6-(lipoyl)lysine <=> [Dihydrolipoyllysine-residue acetyltransferase] S-acetyldihydrolipoyllysine + Thiamin diphosphate (R03270, EC 1.2.4.1). Catalysed by pyruvate dehydrogenase E1 component: aceE, L085_13645.
(3) [Dihydrolipoyllysine-residue acetyltransferase] S-acetyldihydrolipoyllysine => Acetyl-CoA + Enzyme N6-(dihydrolipoyl)lysine. Acetyl-CoA + Enzyme N6-(dihydrolipoyl)lysine <=> CoA + [Dihydrolipoyllysine-residue acetyltransferase] S-acetyldihydrolipoyllysine (R02569, EC 2.3.1.12). Catalysed by pyruvate dehydrogenase E2 component (dihydrolipoyllysine-residue acetyltransferase): aceF (L085_07930).
- Alternative to steps 1-3: Pyruvate => Acetyl-CoA. Pyruvate + CoA + NAD+ <=> Acetyl-CoA + CO2 + NADH + H+ (R00209, EC 1.2.1.104). Catalysed by pyruvate dehydrogenase E1 component: aceE, L085_13645; dihydrolipoyl dehydrogenase: L085_03805, L085_07935; pyruvate dehydrogenase E2 component (dihydrolipoyllysine-residue acetyltransferase): aceF. Alternatively: 2 Reduced ferredoxin + Acetyl-CoA + CO2 + 2 H+ <=> 2 Oxidized ferredoxin + Pyruvate + CoA (R01196, EC 1.2.7.1). Catalysed by pyruvate-ferredoxin/flavodoxin oxidoreductase: L085_15735. Alternatively: Pyruvate + CoA + Oxidized flavodoxin <=> Acetyl-CoA + CO2 + Reduced flavodoxin (R10866, EC 1.2.8.1). Catalysed by pyruvate-ferredoxin/flavodoxin oxidoreductase: L085_15735.
(4) Enzyme N6-(dihydrolipoyl)lysine => Enzyme N6-(lipoyl)lysine. Enzyme N6-(dihydrolipoyl)lysine + NAD+ <=> Enzyme N6-(lipoyl)lysine + NADH + H+ (R07618, EC 1.8.1.4). Catalysed by dihydrolipoyl dehydrogenase: L085_03805, L085_07935.

Ectoine biosynthesis, aspartate => ectoine (module M00033, partly present):
(1) L-Aspartate => 4-Phospho-L-aspartate. ATP + L-Aspartate <=> ADP + 4-Phospho-L-aspartate (R00480, EC 2.7.2.4). Catalysed by aspartate kinase: L085_05985.
(2) 4-Phospho-L-aspartate => L-Aspartate 4-semialdehyde. L-Aspartate 4-semialdehyde + Orthophosphate + NADP+ <=> 4-Phospho-L-aspartate + NADPH + H+ (R02291, EC 1.2.1.11). Catalysed by aspartate-semialdehyde dehydrogenase: L085_03260.
(3) L-Aspartate 4-semialdehyde => L-2,4-Diaminobutanoate. L-Glutamate + L-Aspartate 4-semialdehyde <=> 2-Oxoglutarate + L-2,4-Diaminobutanoate (R06977, EC 2.6.1.76). Catalysed by diaminobutyrate-2-oxoglutarate transaminase: L085_16570.
(4) L-2,4-Diaminobutanoate => N(gamma)-Acetyldiaminobutyrate. Reaction R06978. No gene is listed for this step.
(5) N(gamma)-Acetyldiaminobutyrate => Ectoine. Reaction R06979. No gene is listed for this step.

Isoleucine biosynthesis, pyruvate => 2-oxobutanoate (module M00535, partly present):
(1) Pyruvate => (R)-2-Methylmalate. Reaction R07399. No gene is listed for this step.
(2) (R)-2-Methylmalate => 2-Methylmaleate. (R)-2-Methylmalate <=> 2-Methylmaleate + H2O (R03896, EC 4.2.1.35). Catalysed by 3-isopropylmalate/(R)-2-methylmalate dehydratase large subunit: L085_00610; 3-isopropylmalate/(R)-2-methylmalate dehydratase small subunit: leuD.
(3) 2-Methylmaleate => D-erythro-3-Methylmalate. 2-Methylmaleate + H2O <=> D-erythro-3-Methylmalate (R03898, EC 4.2.1.35). Catalysed by 3-isopropylmalate/(R)-2-methylmalate dehydratase large subunit: L085_00610; 3-isopropylmalate/(R)-2-methylmalate dehydratase small subunit: leuD.
(4) D-erythro-3-Methylmalate => 2-Oxobutanoate. 2-Oxobutanoate + CO2 + NADH + H+ <=> D-erythro-3-Methylmalate + NAD+ (R00994, EC 1.1.1.85). Catalysed by 3-isopropylmalate dehydrogenase: L085_00605.

Further reactions:
- 2-Oxoglutarate <=> L-Glutamate. L-Alanine + 2-Oxoglutarate <=> Pyruvate + L-Glutamate (R00258, EC 2.6.1.2). Catalysed by alanine-synthesizing transaminase: L085_11585.
- Links 2-Oxoglutarate + L-Phenylalanine and L-Glutamate + Phenylpyruvate. L-Phenylalanine + 2-Oxoglutarate <=> Phenylpyruvate + L-Glutamate (R00694, EC 2.6.1.1). Catalysed by aspartate aminotransferase: L085_19920.
- Links 2-Oxoglutarate + L-Tyrosine and L-Glutamate + 3-(4-Hydroxyphenyl)pyruvate. L-Tyrosine + 2-Oxoglutarate <=> 3-(4-Hydroxyphenyl)pyruvate + L-Glutamate (R00734, EC 2.6.1.1). Catalysed by aspartate aminotransferase: L085_19920.
- 2-Oxoglutarate => Succinyl-CoA. 2-Oxoglutarate + CoA + NAD+ <=> Succinyl-CoA + CO2 + NADH + H+ (R08549, EC 1.2.1.105). Catalysed by 2-oxoglutarate dehydrogenase E1 component: sucA (L085_22290); dihydrolipoyl dehydrogenase: L085_03805, L085_07935; 2-oxoglutarate dehydrogenase E2 component (dihydrolipoamide succinyltransferase): L085_22285.
- 2-Oxoadipate => Glutaryl-CoA. 2-Oxoadipate + CoA + NAD+ <=> Glutaryl-CoA + CO2 + NADH + H+ (R01933, EC 1.2.1.-). Catalysed by dihydrolipoyl dehydrogenase: L085_03805, L085_07935; 2-oxoglutarate dehydrogenase E2 component (dihydrolipoamide succinyltransferase): L085_22285.
- (S)-2-Acetolactate => (R)-Acetoin. (S)-2-Acetolactate <=> (R)-Acetoin + CO2 (R02948, EC 4.1.1.5). Catalysed by acetolactate decarboxylase: L085_10955.
- 3-Methyl-2-oxobutanoic acid => 2-Methylpropanoyl-CoA. 3-Methyl-2-oxobutanoic acid + CoA + NAD+ <=> 2-Methylpropanoyl-CoA + CO2 + NADH + H+ (R01210, EC 1.2.1.25). Catalysed by dihydrolipoyl dehydrogenase: L085_03805, L085_07935.
- 2-Oxobutanoate <=> (S)-2-Aminobutanoate. (S)-2-Aminobutanoate + 2-Oxoglutarate <=> 2-Oxobutanoate + L-Glutamate (R10991, EC 2.6.1.42). Catalysed by branched-chain amino acid aminotransferase: L085_03730.
- (S)-3-Methyl-2-oxopentanoic acid => (S)-2-Methylbutanoyl-CoA. (S)-3-Methyl-2-oxopentanoic acid + CoA + NAD+ <=> (S)-2-Methylbutanoyl-CoA + CO2 + NADH + H+ (R03171, EC 1.2.1.25). Catalysed by dihydrolipoyl dehydrogenase: L085_03805, L085_07935.
- Oxaloacetate <=> L-Aspartate. L-Aspartate + 2-Oxoglutarate <=> Oxaloacetate + L-Glutamate (R00355, EC 2.6.1.1). Catalysed by aspartate aminotransferase: L085_19920.
- alpha-Isopropylmalate => (2R,3S)-3-Isopropylmalate. (2R,3S)-3-Isopropylmalate <=> alpha-Isopropylmalate (R10170, EC 4.2.1.33). Catalysed by 3-isopropylmalate/(R)-2-methylmalate dehydratase large subunit: L085_00610; 3-isopropylmalate/(R)-2-methylmalate dehydratase small subunit: leuD.
- (2R,3S)-3-Isopropylmalate => 4-Methyl-2-oxopentanoate. (2R,3S)-3-Isopropylmalate + NAD+ <=> 4-Methyl-2-oxopentanoate + CO2 + NADH + H+ (R10052, EC 1.1.1.85). Catalysed by 3-isopropylmalate dehydrogenase: L085_00605.
- 4-Methyl-2-oxopentanoate <=> L-Leucine. L-Leucine + 2-Oxoglutarate <=> 4-Methyl-2-oxopentanoate + L-Glutamate (R01090, EC 2.6.1.42). Catalysed by branched-chain amino acid aminotransferase: L085_03730.
- 4-Methyl-2-oxopentanoate => 3-Methylbutanoyl-CoA. 4-Methyl-2-oxopentanoate + CoA + NAD+ <=> 3-Methylbutanoyl-CoA + CO2 + NADH + H+ (R01651, EC 1.2.1.25). Catalysed by dihydrolipoyl dehydrogenase: L085_03805, L085_07935.
- 2-(2'-Methylthio)ethylmalic acid <=> 3-(2'-Methylthio)ethylmalic acid (R08620, EC 4.2.1.170). Catalysed by 3-isopropylmalate/(R)-2-methylmalate dehydratase large subunit: L085_00610.
- Links 2-Oxo-5-methylthiopentanoic acid and Homomethionine. 2-Oxo-5-methylthiopentanoic acid + L-Amino acid <=> Homomethionine + 2-Oxo acid (R08622, EC 2.6.1.-). Catalysed by branched-chain amino acid aminotransferase: L085_03730.
- 2-(3'-Methylthio)propylmalic acid <=> 3-(3'-Methylthio)propylmalic acid (R08624, EC 4.2.1.170). Catalysed by 3-isopropylmalate/(R)-2-methylmalate dehydratase large subunit: L085_00610.
- Links 2-Oxo-6-methylthiohexanoic acid and Dihomomethionine. 2-Oxo-6-methylthiohexanoic acid + L-Amino acid <=> Dihomomethionine + 2-Oxo acid (R08626, EC 2.6.1.-). Catalysed by branched-chain amino acid aminotransferase: L085_03730.
- 2-(4'-Methylthio)butylmalic acid <=> 3-(4'-Methylthio)butylmalic acid (R08628, EC 4.2.1.170). Catalysed by 3-isopropylmalate/(R)-2-methylmalate dehydratase large subunit: L085_00610.
- 2-(5'-Methylthio)pentylmalic acid <=> 3-(5'-Methylthio)pentylmalic acid (R08634, EC 4.2.1.170). Catalysed by 3-isopropylmalate/(R)-2-methylmalate dehydratase large subunit: L085_00610.
- 2-(6'-Methylthio)hexylmalic acid <=> 3-(6'-Methylthio)hexylmalic acid (R08641, EC 4.2.1.170). Catalysed by 3-isopropylmalate/(R)-2-methylmalate dehydratase large subunit: L085_00610.
- 2-(7'-Methylthio)heptylmalic acid <=> 3-(7'-Methylthio)heptylmalic acid (R08645, EC 4.2.1.170). Catalysed by 3-isopropylmalate/(R)-2-methylmalate dehydratase large subunit: L085_00610.

Modules complete in this genome:
- Valine/isoleucine biosynthesis, pyruvate => valine / 2-oxobutanoate => isoleucine (M00019)
- Ornithine biosynthesis, glutamate => ornithine (M00028)
- Citrate cycle, first carbon oxidation, oxaloacetate => 2-oxoglutarate (M00010)
- Citrate cycle, second carbon oxidation, 2-oxoglutarate => oxaloacetate (M00011)
- Leucine biosynthesis, 2-oxoisovalerate => 2-oxoisocaproate (M00432)
- Pyruvate oxidation, pyruvate => acetyl-CoA (M00307)

Related pathways:
- Citrate cycle (TCA cycle); Arginine biosynthesis; Alanine, aspartate and glutamate metabolism; Glycine, serine and threonine metabolism; Cysteine and methionine metabolism; Valine, leucine and isoleucine biosynthesis; Lysine biosynthesis; Lysine degradation; Pyruvate metabolism; Propanoate metabolism; Methane metabolism
